(5Z)-dodecenoate biosynthesis I in an organism or community that the file does not name
Subsystem of miBC2022_Adlercreutzia_aquisgranensis_DSM108611-draft (thh32/MiMiC2), a genome-scale metabolic model of an organism or community that the file does not name. It holds 26 reactions and 2 genes.

1. Butyryl-[acyl-carrier protein]:malonyl-CoA C-acyltransferase(decarboxylating, oxoacyl- and enoyl-reducing) (rxn05322_c0), EC 2.3.1.86
   H+ + NADH + But-2-enoyl-[acyl-carrier protein] => NAD + Butyryl-ACP  (cytosol)
   Genes: NODE_2_length_231501_cov_405.541759_181802_183490 or NODE_3_length_224018_cov_390.624977_219546_221111

2. butyryl-[acyl-carrier protein]:malonyl-[acyl-carrier-protein] C-acyltransferase (decarboxylating) (rxn05346_c0), EC 2.3.1.86
   H+ + Butyryl-ACP + Malonyl-acyl-carrierprotein- => CO2 + 3-Oxohexanoyl-[acp] + ACP  (cytosol)
   Genes: NODE_2_length_231501_cov_405.541759_181802_183490 or NODE_3_length_224018_cov_390.624977_219546_221111

3. (3R)-3-Hydroxyhexanoyl-[acyl-carrier-protein]:NADP+ oxidoreductase (rxn05337_c0), EC 2.3.1.86
   NADP + D-3-Hydroxyhexanoyl-[acp] <=> H+ + NADPH + 3-Oxohexanoyl-[acp]  (cytosol)
   Genes: NODE_2_length_231501_cov_405.541759_181802_183490 or NODE_3_length_224018_cov_390.624977_219546_221111

4. Dodecanoyl-[acyl-carrier protein]:malonyl-CoA C-acyltransferase(decarboxylating, oxoacyl- and enoyl-reducing) (rxn05324_c0), EC 2.3.1.86
   H+ + NADH + (2E)-Dodecenoyl-[acp] => NAD + Dodecanoyl-ACP  (cytosol)
   Genes: NODE_2_length_231501_cov_405.541759_181802_183490 or NODE_3_length_224018_cov_390.624977_219546_221111

5. dodecanoyl-[acyl-carrier-protein]:malonyl-[acyl-carrier-protein] C-acyltransferase (decarboxylating) (rxn05345_c0), EC 2.3.1.86
   H+ + Dodecanoyl-ACP + Malonyl-acyl-carrierprotein- => CO2 + 3-oxotetradecanoyl-acp + ACP  (cytosol)
   Genes: NODE_2_length_231501_cov_405.541759_181802_183490 or NODE_3_length_224018_cov_390.624977_219546_221111

6. (3R)-3-Hydroxytetradecanoyl-[acyl-carrier-protein]:NADP+ oxidoreductase (rxn05342_c0), EC 2.3.1.86
   NADP + HMA <=> H+ + NADPH + 3-oxotetradecanoyl-acp  (cytosol)
   Genes: NODE_2_length_231501_cov_405.541759_181802_183490 or NODE_3_length_224018_cov_390.624977_219546_221111

7. (3R)-3-Hydroxybutanoyl-[acyl-carrier-protein] hydro-lyase (rxn05330_c0), EC 2.3.1.86
   D-3-Hydroxyhexanoyl-[acp] <=> H2O + (2E)-Hexenoyl-[acp]  (cytosol)
   Genes: NODE_2_length_231501_cov_405.541759_181802_183490 or NODE_3_length_224018_cov_390.624977_219546_221111

8. Hexanoyl-[acyl-carrier protein]:malonyl-CoA C-acyltransferase(decarboxylating, oxoacyl- and enoyl-reducing) (rxn05326_c0), EC 2.3.1.86
   H+ + NADH + (2E)-Hexenoyl-[acp] => NAD + Hexanoyl-ACP  (cytosol)
   Genes: NODE_2_length_231501_cov_405.541759_181802_183490 or NODE_3_length_224018_cov_390.624977_219546_221111

9. hexanoyl-[acyl-carrier protein]:malonyl-[acyl-carrier-protein] C-acyltransferase (decarboxylating) (rxn05350_c0), EC 2.3.1.86
   H+ + Hexanoyl-ACP + Malonyl-acyl-carrierprotein- => CO2 + 3-oxooctanoyl-acp + ACP  (cytosol)
   Genes: NODE_2_length_231501_cov_405.541759_181802_183490 or NODE_3_length_224018_cov_390.624977_219546_221111

10. (3R)-3-Hydroxyoctanoyl-[acyl-carrier-protein]:NADP+ oxidoreductase (rxn05341_c0), EC 2.3.1.86
   NADP + (R)-3-Hydroxyoctanoyl-[acyl-carrier protein] <=> H+ + NADPH + 3-oxooctanoyl-acp  (cytosol)
   Genes: NODE_2_length_231501_cov_405.541759_181802_183490 or NODE_3_length_224018_cov_390.624977_219546_221111

11. (3R)-3-Hydroxypalmitoyl-[acyl-carrier-protein] hydro-lyase (rxn05332_c0), EC 2.3.1.86
   R-3-hydroxypalmitoyl-acyl-carrierprotein- <=> H2O + (2E)-Hexadecenoyl-[acp]  (cytosol)
   Genes: NODE_2_length_231501_cov_405.541759_181802_183490 or NODE_3_length_224018_cov_390.624977_219546_221111

12. Hexadecanoyl-[acyl-carrier protein]:malonyl-CoA C-acyltransferase(decarboxylating, oxoacyl- and enoyl-reducing) (rxn05328_c0), EC 2.3.1.86
   H+ + NADH + (2E)-Hexadecenoyl-[acp] => NAD + hexadecanoyl-acp  (cytosol)
   Genes: NODE_2_length_231501_cov_405.541759_181802_183490 or NODE_3_length_224018_cov_390.624977_219546_221111

13. (3R)-3-Hydroxybutanoyl-[acyl-carrier-protein] hydro-lyase (rxn05334_c0), EC 2.3.1.86
   (R)-3-Hydroxyoctanoyl-[acyl-carrier protein] => H2O + (2E)-Octenoyl-[acp]  (cytosol)
   Genes: NODE_2_length_231501_cov_405.541759_181802_183490 or NODE_3_length_224018_cov_390.624977_219546_221111

14. Octanoyl-[acyl-carrier protein]:malonyl-CoA C-acyltransferase(decarboxylating, oxoacyl- and enoyl-reducing) (rxn05325_c0), EC 2.3.1.86
   H+ + NADH + (2E)-Octenoyl-[acp] => NAD + Octanoyl-ACP  (cytosol)
   Genes: NODE_2_length_231501_cov_405.541759_181802_183490 or NODE_3_length_224018_cov_390.624977_219546_221111

15. Octanoyl-[acyl-carrier protein]:malonyl-[acyl-carrier-protein] C-acyltransferase (decarboxylating) (rxn05343_c0), EC 2.3.1.86
   H+ + Octanoyl-ACP + Malonyl-acyl-carrierprotein- => CO2 + 3-oxodecanoyl-acp + ACP  (cytosol)
   Genes: NODE_2_length_231501_cov_405.541759_181802_183490 or NODE_3_length_224018_cov_390.624977_219546_221111

16. (3R)-3-Hydroxydecanoyl-[acyl-carrier-protein]:NADP+ oxidoreductase (rxn05338_c0), EC 2.3.1.86
   H+ + NADPH + 3-oxodecanoyl-acp => NADP + (R)-3-Hydroxydecanoyl-[acyl-carrier protein]  (cytosol)
   Genes: NODE_2_length_231501_cov_405.541759_181802_183490 or NODE_3_length_224018_cov_390.624977_219546_221111

17. (3R)-3-Hydroxybutanoyl-[acyl-carrier-protein] hydro-lyase (rxn05333_c0), EC 2.3.1.86
   (R)-3-Hydroxydecanoyl-[acyl-carrier protein] <=> H2O + (2E)-Decenoyl-[acp]  (cytosol)
   Genes: NODE_2_length_231501_cov_405.541759_181802_183490 or NODE_3_length_224018_cov_390.624977_219546_221111

18. Decanoyl-[acyl-carrier protein]:malonyl-CoA C-acyltransferase(decarboxylating, oxoacyl- and enoyl-reducing) (rxn05327_c0), EC 2.3.1.86
   H+ + NADH + (2E)-Decenoyl-[acp] => NAD + Decanoyl-ACP  (cytosol)
   Genes: NODE_2_length_231501_cov_405.541759_181802_183490 or NODE_3_length_224018_cov_390.624977_219546_221111

19. Decanoyl-[acyl-carrier protein]:malonyl-[acyl-carrier-protein] C-acyltransferase (decarboxylating) (rxn05348_c0), EC 2.3.1.86
   H+ + Decanoyl-ACP + Malonyl-acyl-carrierprotein- => CO2 + 3-oxododecanoyl-acp + ACP  (cytosol)
   Genes: NODE_2_length_231501_cov_405.541759_181802_183490 or NODE_3_length_224018_cov_390.624977_219546_221111

20. (3R)-3-Hydroxydodecanoyl-[acyl-carrier-protein]:NADP+ oxidoreductase (rxn05340_c0), EC 2.3.1.86
   NADP + D-3-Hydroxydodecanoyl-[acp] <=> H+ + NADPH + 3-oxododecanoyl-acp  (cytosol)
   Genes: NODE_2_length_231501_cov_405.541759_181802_183490 or NODE_3_length_224018_cov_390.624977_219546_221111

21. (3R)-3-Hydroxypalmitoyl-[acyl-carrier-protein] hydro-lyase (rxn05335_c0), EC 2.3.1.86
   HMA <=> H2O + (2E)-Tetradecenoyl-[acp]  (cytosol)
   Genes: NODE_2_length_231501_cov_405.541759_181802_183490 or NODE_3_length_224018_cov_390.624977_219546_221111

22. Tetradecanoyl-[acyl-carrier protein]:malonyl-CoA C-acyltransferase(decarboxylating, oxoacyl- and enoyl-reducing) (rxn05323_c0), EC 2.3.1.86
   H+ + NADH + (2E)-Tetradecenoyl-[acp] => NAD + Myristoyl-ACP  (cytosol)
   Genes: NODE_2_length_231501_cov_405.541759_181802_183490 or NODE_3_length_224018_cov_390.624977_219546_221111

23. Tetradecanoyl-[acyl-carrier protein]:malonyl-[acyl-carrier-protein] C-acyltransferase (decarboxylating) (rxn05344_c0), EC 2.3.1.86
   H+ + Myristoyl-ACP + Malonyl-acyl-carrierprotein- => CO2 + 3-oxohexadecanoyl-acp + ACP  (cytosol)
   Genes: NODE_2_length_231501_cov_405.541759_181802_183490 or NODE_3_length_224018_cov_390.624977_219546_221111

24. (3R)-3-Hydroxypalmitoyl-[acyl-carrier-protein]:NADP+ oxidoreductase (rxn05336_c0), EC 2.3.1.86
   NADP + R-3-hydroxypalmitoyl-acyl-carrierprotein- <=> H+ + NADPH + 3-oxohexadecanoyl-acp  (cytosol)
   Genes: NODE_2_length_231501_cov_405.541759_181802_183490 or NODE_3_length_224018_cov_390.624977_219546_221111

25. (3R)-3-Hydroxybutanoyl-[acyl-carrier protein]:NADP+ oxidoreductase (rxn05339_c0), EC 2.3.1.86
   NADP + (R)-3-Hydroxybutanoyl-[acyl-carrier protein] <=> H+ + NADPH + Acetoacetyl-ACP  (cytosol)
   Genes: NODE_2_length_231501_cov_405.541759_181802_183490 or NODE_3_length_224018_cov_390.624977_219546_221111

26. Acyl-[acyl-carrier-protein]:malonyl-[acyl-carrier-protein] C-acyltransferase (decarboxylating) (rxn05347_c0), EC 2.3.1.86
   H+ + Malonyl-acyl-carrierprotein- + Acetyl-ACP => CO2 + Acetoacetyl-ACP + ACP  (cytosol)
   Genes: NODE_2_length_231501_cov_405.541759_181802_183490 or NODE_3_length_224018_cov_390.624977_219546_221111

Genes: NODE_2_length_231501_cov_405.541759_181802_183490, NODE_3_length_224018_cov_390.624977_219546_221111